1965551.0 (lanl/friendlyNets), a genome-scale metabolic model of Faecalibacterium sp. An122: subsystems with one or two reactions
The model file names no subsystems; reactions are grouped by the subsystem or pathway that their identifiers have in BiGG, VMH, KEGG or MetaCyc, so a group may be only a fragment of its pathway.

1. Isochorismate pyruvate-hydrolase, EC 3.3.2.1
   H2O + Isochorismate -> Pyruvate + 2,3-Dihydroxy-2,3-dihydrobenzoate  (cytosol)
   Genes: WP_087385556.1
Subsystem: Biosynthesis of siderophore group nonribosomal peptides

1. (S)-3-Hydroxybutanoyl-CoA:NADP+ oxidoreductase, EC 1.1.1.157
   NADP + (S)-3-Hydroxybutyryl-CoA <-> NADPH + Acetoacetyl-CoA + H+  (cytosol)
   Genes: WP_087246649.1
2. 4-Carboxymuconolactone carboxy-lyase, EC 4.1.1.44
   4-Carboxymuconolactone + H+ -> 3-oxoadipate-enol-lactone + CO2  (cytosol)
   Genes: WP_087383598.1
Subsystem: Benzoate degradation

1. L-lysine carboxy-lyase (cadaverine-forming), EC 4.1.1.18
   L-Lysine + H+ -> Cadaverine + CO2  (cytosol)
   Genes: WP_087385680.1
2. 6-Amino-2-oxohexanoate cyclation
   2-Oxo-6-aminocaproate -> delta1-Piperideine-2-carboxylate + H2O + H+  (cytosol)
Subsystem: Lysine degradation

1. S-ribosylhomocysteine lyase, EC 4.4.1.21
   S-Ribosylhomocysteine -> Homocysteine + 4-5-dihydroxy-2-3-pentanedione  (cytosol)
   Genes: WP_087385467.1
Subsystem: S-adenosyl-L-methionine cycle I

1. diphosphate phosphohydrolase, EC 3.6.1.1
   H2O + PPi -> 2 Phosphate + H+  (cytosol)
   Genes: WP_087246830.1
Subsystem: (aminomethyl)phosphonate degradation

1. ATP:acetate phosphotransferase, EC 2.7.2.1, 2.7.2.15
   ATP + Acetate <-> Acetylphosphate + ADP  (cytosol)
   Genes: WP_087246311.1
2. acetyl-CoA:phosphate acetyltransferase, EC 2.3.1.8
   Phosphate + Acetyl-CoA <-> CoA + Acetylphosphate  (cytosol)
   Genes: WP_087249553.1
Subsystem: Taurine and hypotaurine metabolism

1. 2-deoxy-D-gluconate 3-dehydrogenase, EC 1.1.1.125
   2-Deoxy-D-gluconate + NAD <-> 3-Dehydro-2-deoxy-D-gluconate + NADH + H+  (cytosol)
   Genes: WP_143405431.1 or WP_143405379.1 or WP_087383727.1 or WP_087246677.1 or WP_242957028.1
Subsystem: 2-deoxy-D-glucose 6-phosphate degradation

1. 1D-myo-Inositol 1-phosphate phosphohydrolase, EC 3.1.3.25
   Inositol 1-phosphate + H2O -> L-Inositol + Phosphate  (cytosol)
   Genes: WP_087383401.1
2. 1D-myo-Inositol 4-phosphate phosphohydrolase, EC 3.1.3.25
   Inositol 4-phosphate + H2O -> Phosphate + L-Inositol  (cytosol)
   Genes: WP_087383401.1
Subsystem: Inositol phosphate metabolism

1. Acetyl-CoA:acetyl-CoA C-acetyltransferase, EC 2.3.1.9
   2 Acetyl-CoA <-> CoA + Acetoacetyl-CoA  (cytosol)
   Genes: WP_087364965.1 or WP_087364965.1
Subsystem: Fatty Acid Degradation

1. L-Aspartate-4-semialdehyde hydro-lyase (adding pyruvate and cyclizing), EC 4.2.1.52
   L-Aspartate4-semialdehyde + Pyruvate -> Dihydrodipicolinate + 2 H2O + H+  (cytosol)
   Genes: WP_087382337.1
Subsystem: L-lysine biosynthesis I

1. ATP:riboflavin 5'-phosphotransferase, EC 2.7.1.26
   Riboflavin + ATP -> FMN + ADP + H+  (cytosol)
   Genes: WP_087248412.1
2. ATP:FMN adenylyltransferase, EC 2.7.7.2
   ATP + FMN -> PPi + FAD  (cytosol)
   Genes: WP_087248412.1
Subsystem: Riboflavin metabolism

1. Sedoheptulose 1,7-bisphosphate D-glyceraldehyde-3-phosphate-lyase, EC 4.1.2.-, 4.1.2.13
   Sedoheptulose 1,7-bisphosphate <-> D-Erythrose4-phosphate + Glycerone-phosphate  (cytosol)
   Genes: WP_087247726.1
2. D-Fructose 6-phosphate:D-glyceraldehyde-3-phosphate glycolaldehyde transferase, EC 2.2.1.1
   D-fructose-6-phosphate + Glyceraldehyde3-phosphate <-> D-Xylulose5-phosphate + D-Erythrose4-phosphate  (cytosol)
   Genes: WP_087249616.1 or WP_087384593.1
Subsystem: Carbon fixation in photosynthetic organisms

1. ammonia:NAD+ oxidoreductase, EC 1.7.1.10, 1.7.99.1
   H2O + NAD + NH3 <-> Hydroxylamine + NADH + 2 H+  (cytosol)
   Genes: WP_087385672.1
2. carbamate hydro-lyase, EC 3.5.1.110, 4.2.1.104
   Carbamate + 2 H+ -> CO2 + NH3  (cytosol)
Subsystem: Nitrogen metabolism

1. Farnesyl diphosphate:Isopentenyl diphosphate farnesyl cistransferase, EC 2.5.1.-
   Farnesyldiphosphate + Isopentenyldiphosphate -> trans,trans,cis-Geranylgeranyl diphosphate + PPi + H+  (cytosol)
   Genes: WP_087382496.1 or WP_087384820.1
Subsystem: rubber biosynthesis

1. rxn02527, EC 1.1.1.-
   Butanal + NADH + H+ <-> n-Butanol + NAD  (cytosol)
   Genes: WP_087381657.1
2. Acetoacetate:CoA ligase (AMP-forming), EC 6.2.1.16
   Acetoacetate + ATP + CoA -> PPi + AMP + H+ + Acetoacetyl-CoA  (cytosol)
   Genes: WP_087384565.1 or WP_242956847.1 or WP_087384486.1 or WP_204246535.1 or WP_087382410.1
Subsystem: Butanoate metabolism

1. Phosphoenolpyruvate:glycerone phosphotransferase, EC 2.7.1.121
   Phosphoenolpyruvate + Glycerone <-> Pyruvate + Glycerone-phosphate  (cytosol)
   Genes: WP_087384238.1 or WP_087247686.1
Subsystem: glycerol degradation V

1. L-cysteinylglycine dipeptidase, EC 3.4.11.1, 3.4.11.2, 3.4.11.23
   Cys-Gly + H2O <-> Glycine + L-Cysteine  (cytosol)
   Genes: WP_087383011.1 or WP_087385084.1
Subsystem: Glutathione metabolism

1. F(1)-ATPase, EC 3.6.3.14, 7.1.2.2
   ADP [cytosol] + Phosphate [cytosol] + 4 H+ [extracellular space] <-> H2O [cytosol] + ATP [cytosol] + 3 H+ [cytosol]
   Genes: WP_087249149.1 or WP_087249145.1 or WP_087382380.1 or WP_087249147.1 or WP_242956718.1 or (WP_087385683.1 and (WP_087245188.1 or WP_087249158.1) and (WP_087385684.1 or WP_242957006.1) and (WP_087245190.1 or WP_087368716.1) and (WP_087249160.1 or WP_087382374.1) and (WP_087382377.1 or WP_087368718.1))
2. coupling factors (F0, F1 and CF1), EC 3.6.3.14, 7.1.2.2
   ADP [cytosol] + Phosphate [cytosol] + 4 H+ [extracellular space] -> H2O [cytosol] + ATP [cytosol] + 3 H+ [cytosol]
Subsystem: ATP biosynthesis

1. alanine racemase, EC 5.1.1.1
   L-Alanine <-> D-Alanine  (cytosol)
   Genes: WP_087382909.1
2. D-AlanineD-Alanine ligase (ADP-forming), EC 6.3.2.4
   ATP + 2 D-Alanine -> ADP + Phosphate + H+ + Ala-Ala  (cytosol)
   Genes: WP_087381564.1
Subsystem: D-Alanine metabolism

1. D-lactate dehydrogenase, EC 1.1.-.-, 1.1.2.4, 1.1.5.-
   D-Lactate + Ubiquinone-8 -> Pyruvate + Ubiquinol-8  (cytosol)
   Genes: WP_087245211.1
Subsystem: superpathway of methylglyoxal degradation

1. geranylgeranyl-diphosphate:isopentenyl-diphosphate transtransferase, EC 2.5.1.81
   Geranylgeranyl diphosphate + Isopentenyldiphosphate -> pendp + PPi + H+  (cytosol)
   Genes: WP_087245660.1
Subsystem: ophiobolin F biosynthesis

1. fumarate reductase complex (i.e. FRD, involved in anaerobic respiration, repressed in aerobic respiration), EC 1.3.5.1, 1.3.99.1
   Succinate + Ubiquinone-8 <-> Fumarate + Ubiquinol-8  (cytosol)
   Genes: WP_087385583.1 or WP_087383236.1 or WP_158098840.1
Subsystem: aerobic respiration I (cytochrome c)

1. ATP:selenide, water phosphotransferase, EC 2.7.9.3
   Selenide + H2O + ATP -> Selenophosphate + Phosphate + AMP + 2 H+  (cytosol)
   Genes: WP_087382827.1
Subsystem: Selenocompound metabolism

1. acyl-coenzyme A ligase, EC 6.2.1.3
   ATP + CoA + ocdca -> strcoa + PPi + AMP + H+  (cytosol)
   Genes: WP_087384565.1 or WP_242956847.1 or WP_087384486.1 or WP_204246535.1 or WP_087382410.1
2. acyl-coenzyme A ligase, EC 6.2.1.3
   ATP + CoA + Myristic acid -> PPi + AMP + H+ + Myristoyl-CoA  (cytosol)
   Genes: WP_087384565.1 or WP_242956847.1 or WP_087384486.1 or WP_204246535.1 or WP_087382410.1
Subsystem: long-chain fatty acid activation

1. Succinate:(acceptor) oxidoreductase, EC 1.3.99.1
   FADH2 + Fumarate -> FAD + Succinate + H+  (cytosol)
   Genes: WP_087385583.1 or WP_087383236.1 or WP_158098840.1
Subsystem: Carbon fixation pathways in prokaryotes

1. 4-Nitrophenyl phosphate phosphohydrolase, EC 3.1.3.1, 3.1.3.2, 3.1.3.41
   4-Nitrophenyl phosphate + H2O -> PNP + Phosphate  (cytosol)
   Genes: WP_087384505.1
Subsystem: Aminobenzoate degradation

1. acyl-[acyl-carrier-protein] synthetase  (n-C10:0), EC 6.2.1.20
   Decanoate + ATP + ACP -> PPi + AMP + H+ + Decanoyl-ACP  (cytosol)
   Genes: WP_087249057.1 or WP_087246405.1 or WP_087245470.1
Subsystem: 9-decynoate biosynthesis

1. L-alanyl-gamma-glutamate epimerase, EC 5.1.1.-, 5.1.1.20
   L-alanine-D-glutamate <-> L-alanine-L-glutamate  (cytosol)
   Genes: WP_087365169.1
Subsystem: muropeptide degradation

1. ATP:Sedoheptulose 7-phosphate 1-phosphotransferase, EC 2.7.1.11
   ATP + Sedoheptulose7-phosphate -> ADP + H+ + Sedoheptulose 1,7-bisphosphate  (cytosol)
   Genes: WP_087245600.1 or WP_087249040.1
Subsystem: sedoheptulose bisphosphate bypass

1. RXN0-5306, EC 5.1.3.-, 5.1.3.32
   alpha-L-Rhamnose <-> beta-L-Rhamnose  (cytosol)
   Genes: WP_087365483.1
Subsystem: superpathway of fucose and rhamnose degradation

1. thiamin phosphate synthase, EC 2.5.1.3
   (2R,5Z)-4-methyl-5-[2-(phosphonatooxy)ethylidene]-2,5-dihydro-1,3-thiazole-2-carboxylate + 2 H+ + 4-Amino-2-methyl-5-diphosphomethylpyrimidine -> CO2 + PPi + Thiamine phosphate  (cytosol)
   Genes: WP_087385347.1
Subsystem: thiamine diphosphate biosynthesis I (E. coli)

1. rxn46694_c0, EC 2.5.1.129
   FMNH2 + DMAP <-> 3,3,4,5-tetramethyl-7-[(2S,3S,4R)-2,3,4-trihydroxy-5-(phosphonatooxy)pentyl]-2,3-dihydro-1H,7H-naphtho[1,8-fg]pteridine-9,11(8H,10H)-dione + Phosphate  (cytosol)
   Genes: WP_087385866.1
Subsystem: prenylated FMNH2 biosynthesis

1. pyruvate:NAD+ 2-oxidoreductase (CoA-acetylating), EC 1.2.1.-, 1.2.1.M10, 1.2.4.1
   NAD + CoA + Pyruvate -> NADH + CO2 + Acetyl-CoA  (cytosol)
   Genes: WP_087384734.1 or WP_087383484.1
Subsystem: pyruvate fermentation to acetate and lactate I

1. rxn43581_c0, EC 1.17.7.3
   Oxidized-flavodoxins + H2O + 1-Hydroxy-2-methyl-2-butenyl 4-diphosphate <-> Reduced-flavodoxins + 2 H+ + 2-C-methyl-D-erythritol2-4-cyclodiphosphate  (cytosol)
   Genes: WP_087382507.1
Subsystem: methylerythritol phosphate pathway I

1. UDP-2-acetamido-2,6-dideoxy-beta-L-talose 2-epimerase, EC 5.1.3.28
   UDP-2-acetamido-2,6-dideoxy-beta-L-talose <-> UDP-2-acetamido-2,6-dideoxy-L-galactose(2-)  (cytosol)
   Genes: WP_087383646.1
Subsystem: UDP-N-acetyl-beta-L-fucosamine biosynthesis

1. maltodextrin phosphorylase, EC 2.4.1.1
   Phosphate + Maltotetraose -> Glucose-1-phosphate + Amylotriose  (cytosol)
   Genes: WP_087383222.1 or WP_087245484.1
Subsystem: glycogen degradation I

1. rxn02989
   2-Amino-3-carboxymuconate semialdehyde -> Quinolinate + H2O  (cytosol)
Subsystem: Tryptophan metabolism

1. RXN-8243
   H2O2 + 2-Oxo-6-aminocaproate -> 5-Aminopentanoate + H2O + CO2  (cytosol)
Subsystem: L-lysine degradation VII

1. 1,4-dihydroxy-2-naphthoate octaprenyltransferase, EC 2.5.1.74
   1-4-Dihydroxy-2-naphthoate + Farnesylfarnesylgeraniol -> CO2 + PPi + 2-Demethylmenaquinol 8  (cytosol)
2. 5-demethylubiquinone-8 methyltransferase, EC 2.1.1.64
   S-Adenosyl-L-methionine + 2-Octaprenyl-3-methyl-5-hydroxy-6-methoxy-1,4-benzoquinone -> S-Adenosyl-homocysteine + H+ + Ubiquinol-8  (cytosol)
Subsystem: superpathway of chorismate metabolism

1. UDP-N-acetyl-D-mannosamine:N-acetyl-beta-D-glucosaminyldiphosphoundecaprenol beta-1,4-N-acetylmannosaminyltransferase, EC 2.4.1.187
   UDP-N-acetyl-D-mannosamine + Undecaprenyl diphospho N-acetyl-glucosamine -> N-Acetyl-beta-D-mannosaminyl-1,4-N-acetyl-D- glucosaminyldiphosphoundecaprenol + UDP  (cytosol)
Subsystem: poly(ribitol phosphate) wall teichoic acid biosynthesis I (B. subtilis)

1. acetyl-CoA:acetoacetyl-CoA C-acetyltransferase (thioester-hydrolysing, carboxymethyl-forming), EC 2.3.3.10, 4.1.3.5
   H2O + Acetyl-CoA + Acetoacetyl-CoA -> HMG-CoA + CoA + H+  (cytosol)
Subsystem: Synthesis and degradation of ketone bodies

1. UDP-N-acetyl-D-glucosamine:undecaprenyl-phosphate N-acetyl-D-glucosamine phosphotransferase, EC 2.7.8.33
   UDP-N-acetylglucosamine + Undecaprenylphosphate -> UMP + Undecaprenyl diphospho N-acetyl-glucosamine  (cytosol)
Subsystem: enterobacterial common antigen biosynthesis

1. UDPglucose:D-glucose-6-phosphate 1-alpha-D-glucosyltransferase, EC 2.4.1.15
   UDP + Trehalose 6-phosphate -> UDP-glucose + D-glucose-6-phosphate  (cytosol)
Subsystem: trehalose biosynthesis I

1. pyridoxal 5'-phosphate synthase (glutamine hydrolyzing), EC 4.3.3.6
   L-Glutamine + ribose-5-phosphate + Glyceraldehyde3-phosphate -> 3 H2O + Phosphate + Pyridoxal phosphate + L-Glutamate + H+  (cytosol)
Subsystem: pyridoxal 5'-phosphate biosynthesis II

1. L-tyrosine:pyruvate aminotransferase, EC 2.6.1.58
   Pyruvate + L-Tyrosine -> L-Alanine + p-hydroxyphenylpyruvate  (cytosol)
Subsystem: Tyrosine metabolism

1. phosphate:oxaloacetate carboxy-lyase (phosphorylating), EC 4.1.1.31
   Phosphate + Oxaloacetate -> Phosphoenolpyruvate + H2CO3  (cytosol)
Subsystem: mixed acid fermentation

1. rxn41492_c0
   Dehydroalanine -> 2-iminiopropanoate  (cytosol)
2. rxn44493_c0
   H2O + 2-iminiopropanoate -> NH3 + Pyruvate  (cytosol)
Subsystem: L-methionine biosynthesis I

1. rxn47875_c0
   L-Cysteine -> H+ + H2S + Dehydroalanine  (cytosol)
Subsystem: L-cysteine degradation II

1. CphA (ambiguous), EC 6.3.2.29
   [L-4-(L-arginin-2-N-yl)aspartic acid]n + ATP + L-Aspartate -> Cyanophycin-aspartate + ADP + Phosphate  (cytosol)
2. cyanophycin synthase (L-arginine-adding), EC 6.3.2.30
   ATP + L-Arginine + Cyanophycin-aspartate -> ADP + Phosphate + [L-4-(L-arginin-2-N-yl)aspartic acid]n  (cytosol)
Subsystem: cyanophycin metabolism

1. S-sulfanylglutathione:oxygen oxidoreductase
   S-Sulfanylglutathione + O2 -> (2S)-2-azaniumyl-5-{[(2R)-1-[(carboxylatomethyl)amino]-1-oxo-3-(sulfinatosulfanyl)propan-2-yl]amino}-5-oxopentanoate + H+  (cytosol)
2. rxn41401_c0
   H2O + (2S)-2-azaniumyl-5-{[(2R)-1-[(carboxylatomethyl)amino]-1-oxo-3-(sulfinatosulfanyl)propan-2-yl]amino}-5-oxopentanoate -> GSH + Sulfite  (cytosol)
Subsystem: sulfide oxidation III (persulfide dioxygenase)

1. R08677, EC 1.13.11.18
   GSH + S -> S-Sulfanylglutathione  (cytosol)
Subsystem: sulfur oxidation II (Fe+3-dependent)